guanosine nucleotides degradation I in an organism or community that the file does not name
Subsystem of filtered-Reactions.tbl (DriesClose/Validation-PaRMMoSaHN), a genome-scale metabolic model of an organism or community that the file does not name. It holds 14 reactions and 4 genes.

1. Adenosine ribohydrolase (rxn00927_c0), EC 3.2.2.1
   H2O + Adenosine => Adenine + D-Ribose  (cytosol)
   Genes: NOEMGP_19175

2. Xanthosine ribohydrolase (rxn01545_c0), EC 3.2.2.1
   H2O + Xanthosine <=> D-Ribose + XAN  (cytosol)
   Genes: NOEMGP_19175

3. N-D-ribosylpurine ribohydrolase (rxn01683_c0), EC 3.2.2.1
   H2O + Nebularine <=> D-Ribose + Purine  (cytosol)
   Genes: NOEMGP_19175

4. N-D-ribosylpurine ribohydrolase (rxn15319_c0), EC 3.2.2.1
   H2O + Nebularine <=> Purine + beta-D-Ribofuranose  (cytosol)
   Genes: NOEMGP_19175

5. Adenosine ribohydrolase (rxn15162_c0), EC 3.2.2.1
   H2O + Adenosine <=> Adenine + beta-D-Ribofuranose  (cytosol)
   Genes: NOEMGP_19175

6. Guanosine ribohydrolase (rxn15229_c0), EC 3.2.2.1
   H2O + Guanosine <=> Guanine + beta-D-Ribofuranose  (cytosol)
   Genes: NOEMGP_19175

7. Inosine ribohydrolase (rxn15248_c0), EC 3.2.2.1
   H2O + Inosine <=> HYXN + beta-D-Ribofuranose  (cytosol)
   Genes: NOEMGP_19175

8. hypoxanthine:NAD+ oxidoreductase (rxn01297_c0), EC 1.17.1.4, 1.1.1.204
   H2O + NAD + HYXN <=> H+ + NADH + XAN  (cytosol)
   Genes: (NOEMGP_00290 or NOEMGP_00745) and NOEMGP_00735

9. xanthine:NAD+ oxidoreductase (rxn01522_c0), EC 1.17.1.4, 1.1.1.204
   H2O + NAD + XAN <=> H+ + NADH + Urate  (cytosol)
   Genes: NOEMGP_00290 or NOEMGP_00745

10. Xanthosine ribohydrolase (rxn15307_c0), EC 3.2.2.1
   H2O + Xanthosine <=> XAN + beta-D-Ribofuranose  (cytosol)
   Genes: NOEMGP_19175

11. N-Ribosylnicotinamide ribohydrolase (rxn00942_c0), EC 3.2.2.1
   H2O + N-Ribosylnicotinamide => H+ + D-Ribose + Nicotinamide  (cytosol)
   Genes: NOEMGP_19175

12. Guanosine ribohydrolase (rxn01226_c0), EC 3.2.2.1
   H2O + Guanosine => D-Ribose + Guanine  (cytosol)
   Genes: NOEMGP_19175

13. Inosine ribohydrolase (rxn01299_c0), EC 3.2.2.1
   H2O + Inosine => D-Ribose + HYXN  (cytosol)
   Genes: NOEMGP_19175

14. N-ribosylnicotinamide ribohydrolase (rxn15165_c0), EC 3.2.2.1
   H2O + N-Ribosylnicotinamide => H+ + Nicotinamide + beta-D-Ribofuranose  (cytosol)
   Genes: NOEMGP_19175